Pathway: Biosynthesis of amino acids - Bacillus mojavensis
KEGG pathway bmoj01230
Organism: Bacillus mojavensis (Prokaryotes > Bacteria > Bacilli > Bacillus)
Derived from the reference map by orthology, which does not show that the pathway is active here.
Class: Pathway map

This map presents a modular architecture of the biosynthesis pathways of twenty amino acids, which may be viewed as consisting of the core part and its extensions. The core part is the KEGG module for conversion of three-carbon compounds from glyceraldehyde-3P to pyruvate, together with the pathways around serine and glycine. This KEGG module is the most conserved one in the KEGG MODULE database and is found in almost all the completely sequenced genomes. The extensions are the pathways containing the reaction modules RM001, RM033, RM032, and RM002 for biosynthesis of branched-chain amino acids (left) and basic amino acids (bottom), and the pathways for biosynthesis of histidine and aromatic amino acids (top right). It is interesting to note that the so-called essential amino acids that cannot be synthesized in human and other organisms generally appear in these extensions. Furthermore, the bottom extension of basic amino acids appears to be most divergent containing multiple pathways for lysine biosynthesis and multiple gene sets for arginine biosynthesis.

Valine/isoleucine biosynthesis, pyruvate => valine / 2-oxobutanoate => isoleucine (module M00019, complete in this genome):
Step 1: Pyruvate => (S)-2-Acetolactate. (S)-2-Acetolactate + CO2 <=> 2 Pyruvate (R00226, EC 2.2.1.6). Catalysed by acetolactate synthase I/II/III large subunit: ilvB (HC660_26330), alsS (HC660_34940); acetolactate synthase I/III small subunit: ilvH (HC660_26320).
Step 2: (S)-2-Acetolactate <=> 3-Hydroxy-3-methyl-2-oxobutanoic acid (R05071, EC 1.1.1.86). Catalysed by ketol-acid reductoisomerase: ilvC (HC660_26310).
Step 3: 3-Hydroxy-3-methyl-2-oxobutanoic acid => (R)-2,3-Dihydroxy-3-methylbutanoate. (R)-2,3-Dihydroxy-3-methylbutanoate + NADP+ <=> 3-Hydroxy-3-methyl-2-oxobutanoic acid + NADPH + H+ (R04440, EC 1.1.1.86). Catalysed by ketol-acid reductoisomerase: ilvC.
- Alternative to steps 2-3: (S)-2-Acetolactate => (R)-2,3-Dihydroxy-3-methylbutanoate. (R)-2,3-Dihydroxy-3-methylbutanoate + NADP+ <=> (S)-2-Acetolactate + NADPH + H+ (R04439, EC 1.1.1.86). Catalysed by ketol-acid reductoisomerase: ilvC.
Step 4: (R)-2,3-Dihydroxy-3-methylbutanoate => 3-Methyl-2-oxobutanoic acid. (R)-2,3-Dihydroxy-3-methylbutanoate <=> 3-Methyl-2-oxobutanoic acid + H2O (R04441, EC 4.2.1.9). Catalysed by dihydroxy-acid dehydratase: ilvD (HC660_20660).
Step 5: 3-Methyl-2-oxobutanoic acid <=> L-Valine. L-Valine + 2-Oxoglutarate <=> 3-Methyl-2-oxobutanoic acid + L-Glutamate (R01214, EC 2.6.1.42). Catalysed by branched-chain amino acid aminotransferase: ilvE (HC660_02740), ilvK (HC660_37670).
Step 6: New starting compound: 2-Oxobutanoate => (S)-2-Aceto-2-hydroxybutanoate. Pyruvate + 2-Oxobutanoate <=> (S)-2-Aceto-2-hydroxybutanoate + CO2 (R08648, EC 2.2.1.6). Catalysed by acetolactate synthase I/II/III large subunit: ilvB, alsS; acetolactate synthase I/III small subunit: ilvH.
Step 7: (S)-2-Aceto-2-hydroxybutanoate <=> (R)-3-Hydroxy-3-methyl-2-oxopentanoate (R05069, EC 1.1.1.86). Catalysed by ketol-acid reductoisomerase: ilvC.
Step 8: (R)-3-Hydroxy-3-methyl-2-oxopentanoate => (R)-2,3-Dihydroxy-3-methylpentanoate. (R)-2,3-Dihydroxy-3-methylpentanoate + NADP+ <=> (R)-3-Hydroxy-3-methyl-2-oxopentanoate + NADPH + H+ (R05068, EC 1.1.1.86). Catalysed by ketol-acid reductoisomerase: ilvC.
Step 9: (R)-2,3-Dihydroxy-3-methylpentanoate => (S)-3-Methyl-2-oxopentanoic acid. (R)-2,3-Dihydroxy-3-methylpentanoate <=> (S)-3-Methyl-2-oxopentanoic acid + H2O (R05070, EC 4.2.1.9). Catalysed by dihydroxy-acid dehydratase: ilvD.
Step 10: (S)-3-Methyl-2-oxopentanoic acid <=> L-Isoleucine. L-Isoleucine + 2-Oxoglutarate <=> (S)-3-Methyl-2-oxopentanoic acid + L-Glutamate (R02199, EC 2.6.1.42). Catalysed by branched-chain amino acid aminotransferase: ilvE, ilvK.

Lysine biosynthesis, acetyl-DAP pathway, aspartate => lysine (module M00525, complete in this genome):
Step 1: L-Aspartate => 4-Phospho-L-aspartate. ATP + L-Aspartate <=> ADP + 4-Phospho-L-aspartate (R00480, EC 2.7.2.4). Catalysed by aspartate kinase: thrD (HC660_04210), dapG (HC660_17410), lysC (HC660_27250).
Step 2: 4-Phospho-L-aspartate => L-Aspartate 4-semialdehyde. L-Aspartate 4-semialdehyde + Orthophosphate + NADP+ <=> 4-Phospho-L-aspartate + NADPH + H+ (R02291, EC 1.2.1.11). Catalysed by aspartate-semialdehyde dehydrogenase: asd (HC660_17400).
Step 3: L-Aspartate 4-semialdehyde => (2S,4S)-4-Hydroxy-2,3,4,5-tetrahydrodipicolinate. L-Aspartate 4-semialdehyde + Pyruvate <=> (2S,4S)-4-Hydroxy-2,3,4,5-tetrahydrodipicolinate + H2O (R10147, EC 4.3.3.7). Catalysed by 4-hydroxy-tetrahydrodipicolinate synthase: dapA (HC660_17420).
Step 4: (2S,4S)-4-Hydroxy-2,3,4,5-tetrahydrodipicolinate => 2,3,4,5-Tetrahydrodipicolinate. 2,3,4,5-Tetrahydrodipicolinate + NAD+ + H2O <=> (2S,4S)-4-Hydroxy-2,3,4,5-tetrahydrodipicolinate + NADH + H+ (R04198, EC 1.17.1.8). Catalysed by 4-hydroxy-tetrahydrodipicolinate reductase: dapB (HC660_21290). Alternatively: 2,3,4,5-Tetrahydrodipicolinate + NADP+ + H2O <=> (2S,4S)-4-Hydroxy-2,3,4,5-tetrahydrodipicolinate + NADPH + H+ (R04199, EC 1.17.1.8). Catalysed by 4-hydroxy-tetrahydrodipicolinate reductase: dapB.
Step 5: 2,3,4,5-Tetrahydrodipicolinate => N-Acetyl-L-2-amino-6-oxopimelate. 2,3,4,5-Tetrahydrodipicolinate + Acetyl-CoA + H2O <=> N-Acetyl-L-2-amino-6-oxopimelate + CoA (R04364, EC 2.3.1.89). Catalysed by tetrahydrodipicolinate N-acetyltransferase: dapH (HC660_14840).
Step 6: N-Acetyl-L-2-amino-6-oxopimelate => N6-Acetyl-LL-2,6-diaminoheptanedioate. N6-Acetyl-LL-2,6-diaminoheptanedioate + 2-Oxoglutarate <=> N-Acetyl-L-2-amino-6-oxopimelate + L-Glutamate (R04467, EC 2.6.1.-). Catalysed by aminotransferase: dapX (HC660_14660).
Step 7: N6-Acetyl-LL-2,6-diaminoheptanedioate => LL-2,6-Diaminoheptanedioate. N6-Acetyl-LL-2,6-diaminoheptanedioate + H2O <=> Acetate + LL-2,6-Diaminoheptanedioate (R02733, EC 3.5.1.47). Catalysed by N-acetyldiaminopimelate deacetylase: dapI (HC660_14850).
Step 8: LL-2,6-Diaminoheptanedioate <=> meso-2,6-Diaminoheptanedioate (R02735, EC 5.1.1.7). Catalysed by diaminopimelate epimerase: dapF (HC660_30990).
Step 9: meso-2,6-Diaminoheptanedioate => L-Lysine. meso-2,6-Diaminoheptanedioate <=> L-Lysine + CO2 (R00451, EC 4.1.1.20). Catalysed by diaminopimelate decarboxylase: lysA (HC660_22140).

Methionine biosynthesis, aspartate => homoserine => methionine (module M00017, complete in this genome):
Step 1: L-Aspartate => 4-Phospho-L-aspartate. Reaction R00480 (thrD, dapG, lysC), as in step 1 of module M00525.
Step 2: 4-Phospho-L-aspartate => L-Aspartate 4-semialdehyde. Reaction R02291 (asd), as in step 2 of module M00525.
Step 3: L-Aspartate 4-semialdehyde => L-Homoserine. L-Homoserine + NAD+ <=> L-Aspartate 4-semialdehyde + NADH + H+ (R01773, EC 1.1.1.3). Catalysed by homoserine dehydrogenase: hom (HC660_31080). Alternatively: L-Homoserine + NADP+ <=> L-Aspartate 4-semialdehyde + NADPH + H+ (R01775, EC 1.1.1.3). Catalysed by homoserine dehydrogenase: hom.
Step 4: L-Homoserine => O-Succinyl-L-homoserine. Succinyl-CoA + L-Homoserine <=> CoA + O-Succinyl-L-homoserine (R01777, EC 2.3.1.46). Catalysed by homoserine O-succinyltransferase/O-acetyltransferase: metAA (HC660_20700).
Step 5: O-Succinyl-L-homoserine => L-Cystathionine. O-Succinyl-L-homoserine + L-Cysteine <=> L-Cystathionine + Succinate (R03260, EC 2.5.1.48). Catalysed by cystathionine gamma-synthase: metI (HC660_12460).
Step 6: From the product of step 3: L-Homoserine => O-Phospho-L-homoserine. ATP + L-Homoserine <=> ADP + O-Phospho-L-homoserine (R01771, EC 2.7.1.39). Catalysed by homoserine kinase: thrB (HC660_31060).
Step 7: O-Phospho-L-homoserine => L-Cystathionine. Reaction R13363. No gene is listed for this step.
Step 8: L-Cystathionine => L-Homocysteine. L-Cystathionine + H2O <=> L-Homocysteine + Ammonia + Pyruvate (R01286, EC 4.4.1.13). Catalysed by cysteine-S-conjugate beta-lyase: metC (HC660_12470); cysteine-S-conjugate beta-lyase: patB (HC660_30300).
Step 9: L-Homocysteine => L-Methionine. 5-Methyltetrahydrofolate + L-Homocysteine <=> Tetrahydrofolate + L-Methionine (R00946, EC 2.1.1.13). Catalysed by methionine synthase / methylenetetrahydrofolate reductase (NADH): samT (HC660_11560). Alternatively: 5-Methyltetrahydropteroyltri-L-glutamate + L-Homocysteine <=> Tetrahydropteroyltri-L-glutamate + L-Methionine (R04405, EC 2.1.1.14). Catalysed by 5-methyltetrahydropteroyltriglutamate--homocysteine methyltransferase: metE (HC660_13870), yxjH (HC660_38070), yxjG (HC660_38080).

Histidine biosynthesis, PRPP => histidine (module M00026, complete in this genome):
Step 1: 5-Phospho-alpha-D-ribose 1-diphosphate => 1-(5-Phospho-D-ribosyl)-ATP. 1-(5-Phospho-D-ribosyl)-ATP + Diphosphate <=> ATP + 5-Phospho-alpha-D-ribose 1-diphosphate (R01071, EC 2.4.2.17). Catalysed by ATP phosphoribosyltransferase: hisG (HC660_33770); ATP phosphoribosyltransferase regulatory subunit: hisZ (HC660_33780).
Step 2: 1-(5-Phospho-D-ribosyl)-ATP => Phosphoribosyl-AMP. 1-(5-Phospho-D-ribosyl)-ATP + H2O <=> Phosphoribosyl-AMP + Diphosphate (R04035, EC 3.6.1.31). Catalysed by phosphoribosyl-AMP cyclohydrolase / phosphoribosyl-ATP pyrophosphohydrolase: hisIE (HC660_33710).
Step 3: Phosphoribosyl-AMP => 5-(5-Phospho-D-ribosylaminoformimino)-1-(5-phosphoribosyl)-imidazole-4-carboxamide. Phosphoribosyl-AMP + H2O <=> 5-(5-Phospho-D-ribosylaminoformimino)-1-(5-phosphoribosyl)-imidazole-4-carboxamide (R04037, EC 3.5.4.19). Catalysed by phosphoribosyl-AMP cyclohydrolase / phosphoribosyl-ATP pyrophosphohydrolase: hisIE.
Step 4: 5-(5-Phospho-D-ribosylaminoformimino)-1-(5-phosphoribosyl)-imidazole-4-carboxamide <=> N-(5'-Phospho-D-1'-ribulosylformimino)-5-amino-1-(5''-phospho-D-ribosyl)-4-imidazolecarboxamide (R04640, EC 5.3.1.16). Catalysed by phosphoribosylformimino-5-aminoimidazole carboxamide ribotide isomerase: hisA (HC660_33730).
Step 5: N-(5'-Phospho-D-1'-ribulosylformimino)-5-amino-1-(5''-phospho-D-ribosyl)-4-imidazolecarboxamide => D-erythro-1-(Imidazol-4-yl)glycerol 3-phosphate. N-(5'-Phospho-D-1'-ribulosylformimino)-5-amino-1-(5''-phospho-D-ribosyl)-4-imidazolecarboxamide + L-Glutamine <=> D-erythro-1-(Imidazol-4-yl)glycerol 3-phosphate + 1-(5'-Phosphoribosyl)-5-amino-4-imidazolecarboxamide + L-Glutamate (R04558, EC 4.3.2.10). Catalysed by imidazole glycerol-phosphate synthase subunit HisF: hisF (HC660_33720); imidazole glycerol-phosphate synthase subunit HisH: hisH (HC660_33740).
Step 6: D-erythro-1-(Imidazol-4-yl)glycerol 3-phosphate => 3-(Imidazol-4-yl)-2-oxopropyl phosphate. D-erythro-1-(Imidazol-4-yl)glycerol 3-phosphate <=> 3-(Imidazol-4-yl)-2-oxopropyl phosphate + H2O (R03457, EC 4.2.1.19). Catalysed by imidazoleglycerol-phosphate dehydratase: hisB (HC660_33750).
Step 7: 3-(Imidazol-4-yl)-2-oxopropyl phosphate => L-Histidinol phosphate. L-Histidinol phosphate + 2-Oxoglutarate <=> 3-(Imidazol-4-yl)-2-oxopropyl phosphate + L-Glutamate (R03243, EC 2.6.1.9). Catalysed by histidinol-phosphate aminotransferase: hisC (HC660_21420).
Step 8: L-Histidinol phosphate => L-Histidinol. L-Histidinol phosphate + H2O <=> L-Histidinol + Orthophosphate (R03013, EC 3.1.3.15). Catalysed by histidinol-phosphatase (PHP family): hisK (HC660_28280).
Step 9: L-Histidinol => L-Histidinal. L-Histidinol + NAD+ <=> L-Histidinal + NADH + H+ (R03012, EC 1.1.1.23). Catalysed by histidinol dehydrogenase: hisD (HC660_33760).
Step 10: L-Histidinal => L-Histidine. L-Histidinal + H2O + NAD+ <=> L-Histidine + NADH + H+ (R01163, EC 1.1.1.23). Catalysed by histidinol dehydrogenase: hisD.

Shikimate pathway, phosphoenolpyruvate + erythrose-4P => chorismate (module M00022, complete in this genome):
Step 1: Phosphoenolpyruvate + D-Erythrose 4-phosphate => 2-Dehydro-3-deoxy-D-arabino-heptonate 7-phosphate. Phosphoenolpyruvate + D-Erythrose 4-phosphate + H2O <=> 2-Dehydro-3-deoxy-D-arabino-heptonate 7-phosphate + Orthophosphate (R01826, EC 2.5.1.54). Catalysed by 3-deoxy-7-phosphoheptulonate synthase / chorismate mutase: aroX (HC660_28420).
Step 2: 2-Dehydro-3-deoxy-D-arabino-heptonate 7-phosphate => 3-Dehydroquinate. 2-Dehydro-3-deoxy-D-arabino-heptonate 7-phosphate <=> 3-Dehydroquinate + Orthophosphate (R03083, EC 4.2.3.4). Catalysed by 3-dehydroquinate synthase: aroB (HC660_21500).
Step 3: 3-Dehydroquinate => 3-Dehydroshikimate. 3-Dehydroquinate <=> 3-Dehydroshikimate + H2O (R03084, EC 4.2.1.10). Catalysed by 3-dehydroquinate dehydratase I: aroC (HC660_21880); 3-dehydroquinate dehydratase II: yqhS (HC660_23270).
Step 4: 3-Dehydroshikimate => Shikimate. Shikimate + NADP+ <=> 3-Dehydroshikimate + NADPH + H+ (R02413, EC 1.1.1.25). Catalysed by shikimate dehydrogenase: aroE (HC660_24470).
Step 5: Shikimate => Shikimate 3-phosphate. ATP + Shikimate <=> ADP + Shikimate 3-phosphate (R02412, EC 2.7.1.71). Catalysed by shikimate kinase: aroK (HC660_03520).
Step 6: Shikimate 3-phosphate => 5-O-(1-Carboxyvinyl)-3-phosphoshikimate. Phosphoenolpyruvate + Shikimate 3-phosphate <=> Orthophosphate + 5-O-(1-Carboxyvinyl)-3-phosphoshikimate (R03460, EC 2.5.1.19). Catalysed by 3-phosphoshikimate 1-carboxyvinyltransferase: aroA (HC660_21400).
Step 7: 5-O-(1-Carboxyvinyl)-3-phosphoshikimate => Chorismate. 5-O-(1-Carboxyvinyl)-3-phosphoshikimate <=> Chorismate + Orthophosphate (R01714, EC 4.2.3.5). Catalysed by chorismate synthase: aroF (HC660_21510).

Glycolysis, core module involving three-carbon compounds (module M00002, complete in this genome):
Step 1: Glycerone phosphate <=> D-Glyceraldehyde 3-phosphate. D-Glyceraldehyde 3-phosphate <=> Glycerone phosphate (R01015, EC 5.3.1.1). Catalysed by triosephosphate isomerase (TIM): tpiA (HC660_32810).
Step 2: D-Glyceraldehyde 3-phosphate <=> 3-Phospho-D-glyceroyl phosphate. D-Glyceraldehyde 3-phosphate + Orthophosphate + NAD+ <=> 3-Phospho-D-glyceroyl phosphate + NADH + H+ (R01061, EC 1.2.1.12, 1.2.1.59). Catalysed by glyceraldehyde 3-phosphate dehydrogenase (phosphorylating): gapB (HC660_27800), gapA (HC660_32830). Alternatively: D-Glyceraldehyde 3-phosphate + Orthophosphate + NADP+ <=> 3-Phospho-D-glyceroyl phosphate + NADPH + H+ (R01063, EC 1.2.1.59). Catalysed by glyceraldehyde-3-phosphate dehydrogenase (NAD(P)+) (phosphorylating): gapB.
Step 3: 3-Phospho-D-glyceroyl phosphate <=> 3-Phospho-D-glycerate. ATP + 3-Phospho-D-glycerate <=> ADP + 3-Phospho-D-glyceroyl phosphate (R01512, EC 2.7.2.3). Catalysed by phosphoglycerate kinase: pgk (HC660_32820).
Step 4: 3-Phospho-D-glycerate <=> 2-Phospho-D-glycerate. 2-Phospho-D-glycerate <=> 3-Phospho-D-glycerate (R01518, EC 5.4.2.12). Catalysed by 2,3-bisphosphoglycerate-independent phosphoglycerate mutase: pgm (HC660_32800).
Step 5: 2-Phospho-D-glycerate <=> Phosphoenolpyruvate. 2-Phospho-D-glycerate <=> Phosphoenolpyruvate + H2O (R00658, EC 4.2.1.11). Catalysed by enolase 1/2/3: eno (HC660_32790).
Step 6: Phosphoenolpyruvate => Pyruvate. ATP + Pyruvate <=> ADP + Phosphoenolpyruvate (R00200, EC 2.7.1.40). Catalysed by pyruvate kinase: pyk (HC660_27960).

Ornithine biosynthesis, glutamate => ornithine (module M00028, complete in this genome):
Step 1: L-Glutamate => N-Acetyl-L-glutamate. Acetyl-CoA + L-Glutamate <=> CoA + N-Acetyl-L-glutamate (R00259, EC 2.3.1.1). Catalysed by glutamate N-acetyltransferase / amino-acid N-acetyltransferase: argJ (HC660_11770); N-acetylglutamate synthase: yobR (HC660_19730).
Step 2: N-Acetyl-L-glutamate => N-Acetyl-L-glutamate 5-phosphate. ATP + N-Acetyl-L-glutamate <=> ADP + N-Acetyl-L-glutamate 5-phosphate (R02649, EC 2.7.2.8). Catalysed by acetylglutamate kinase: argB (HC660_11780).
Step 3: N-Acetyl-L-glutamate 5-phosphate => N-Acetyl-L-glutamate 5-semialdehyde. N-Acetyl-L-glutamate 5-semialdehyde + Orthophosphate + NADP+ <=> N-Acetyl-L-glutamate 5-phosphate + NADPH + H+ (R03443, EC 1.2.1.38). Catalysed by N-acetyl-gamma-glutamyl-phosphate reductase: argC (HC660_11760).
Step 4: N-Acetyl-L-glutamate 5-semialdehyde => N-Acetylornithine. N-Acetylornithine + 2-Oxoglutarate <=> N-Acetyl-L-glutamate 5-semialdehyde + L-Glutamate (R02283, EC 2.6.1.11). Catalysed by acetylornithine/N-succinyldiaminopimelate aminotransferase: argD (HC660_11790).
Step 5: N-Acetylornithine => L-Ornithine. N-Acetylornithine + H2O <=> Acetate + L-Ornithine (R00669, EC 3.5.1.16). Catalysed by acetylornithine deacetylase: yodQ (HC660_20370). Alternatively: N-Acetylornithine + L-Glutamate <=> L-Ornithine + N-Acetyl-L-glutamate (R02282, EC 2.3.1.35). Catalysed by glutamate N-acetyltransferase / amino-acid N-acetyltransferase: argJ.

Cysteine biosynthesis, methionine => cysteine (module M00609, complete in this genome):
Step 1: L-Methionine => S-Adenosyl-L-methionine. Orthophosphate + Diphosphate + S-Adenosyl-L-methionine <=> ATP + L-Methionine + H2O (R00177, EC 2.5.1.6). Catalysed by S-adenosylmethionine synthetase: metK (HC660_29190).
Step 2: S-Adenosyl-L-methionine <=> S-Adenosyl-L-homocysteine (R10404, EC 2.1.1.-). Catalysed by putative AdoMet-dependent methyltransferase: yrrT (HC660_25310).
Step 3: S-Adenosyl-L-homocysteine => S-Ribosyl-L-homocysteine. S-Adenosyl-L-homocysteine + H2O <=> S-Ribosyl-L-homocysteine + Adenine (R00194, EC 3.2.2.9). Catalysed by adenosylhomocysteine nucleosidase: mtnN (HC660_25300).
Step 4: S-Ribosyl-L-homocysteine => L-Homocysteine. S-Ribosyl-L-homocysteine <=> (S)-4,5-Dihydroxypentane-2,3-dione + L-Homocysteine (R01291, EC 4.4.1.21). Catalysed by S-ribosylhomocysteine lyase: luxS (HC660_29310).
Step 5: L-Homocysteine => L-Cystathionine. O-Acetyl-L-serine + L-Homocysteine <=> L-Cystathionine + Acetate (R10305, EC 2.5.1.134). Catalysed by cystathionine beta-synthase (O-acetyl-L-serine): mccA (HC660_25290).
Step 6: L-Cystathionine => L-Cysteine. L-Cystathionine + H2O <=> L-Cysteine + Ammonia + 2-Oxobutanoate (R01001, EC 4.4.1.1). Catalysed by cystathionine gamma-lyase / homocysteine desulfhydrase: mccB (HC660_25280).

Pentose phosphate pathway, non-oxidative phase, fructose-6P => ribose-5P (module M00007, complete in this genome):
Step 1: D-Fructose 6-phosphate + D-Glyceraldehyde 3-phosphate <=> D-Erythrose 4-phosphate + D-Xylulose 5-phosphate (R01067, EC 2.2.1.1). Catalysed by transketolase: tktA (HC660_18420).
Step 2: D-Erythrose 4-phosphate + D-Fructose 6-phosphate <=> Sedoheptulose 7-phosphate + D-Glyceraldehyde 3-phosphate. Sedoheptulose 7-phosphate + D-Glyceraldehyde 3-phosphate <=> D-Erythrose 4-phosphate + D-Fructose 6-phosphate (R08575, EC 2.2.1.2). Catalysed by transaldolase: tal (HC660_36190).
Step 3: Sedoheptulose 7-phosphate + D-Glyceraldehyde 3-phosphate <=> D-Ribose 5-phosphate + D-Xylulose 5-phosphate (R01641, EC 2.2.1.1). Catalysed by transketolase: tktA.
Step 4: D-Xylulose 5-phosphate <=> D-Ribulose 5-phosphate. D-Ribulose 5-phosphate <=> D-Xylulose 5-phosphate (R01529, EC 5.1.3.1). Catalysed by ribulose-phosphate 3-epimerase: HC660_16440.
Step 5: D-Ribulose 5-phosphate <=> D-Ribose 5-phosphate. D-Ribose 5-phosphate <=> D-Ribulose 5-phosphate (R01056, EC 5.3.1.6). Catalysed by ribose 5-phosphate isomerase B: rpiB (HC660_35990).

Formaldehyde assimilation, ribulose monophosphate pathway (module M00345, complete in this genome):
Step 1: D-Ribulose 5-phosphate + Formaldehyde <=> D-arabino-Hex-3-ulose 6-phosphate (R05338, EC 4.1.2.43). Catalysed by 3-hexulose-6-phosphate synthase: hxlA (HC660_03860).
Step 2: D-arabino-Hex-3-ulose 6-phosphate <=> D-Fructose 6-phosphate (R05339, EC 5.3.1.27). Catalysed by 6-phospho-3-hexuloisomerase: hxlB (HC660_03850).
Step 3: D-Fructose 6-phosphate <=> D-Fructose 1,6-bisphosphate. ATP + D-Fructose 6-phosphate <=> ADP + D-Fructose 1,6-bisphosphate (R00756, EC 2.7.1.11). Catalysed by 6-phosphofructokinase 1: pfkA (HC660_27970).
Step 4: D-Fructose 1,6-bisphosphate <=> D-Glyceraldehyde 3-phosphate. D-Fructose 1,6-bisphosphate <=> Glycerone phosphate + D-Glyceraldehyde 3-phosphate (R01068, EC 4.1.2.13). Catalysed by fructose-bisphosphate aldolase, class II: fbaA (HC660_36200).

Serine biosynthesis, glycerate-3P => serine (module M00020, complete in this genome):
Step 1: 3-Phospho-D-glycerate <=> 3-Phosphonooxypyruvate. 3-Phospho-D-glycerate + NAD+ <=> 3-Phosphonooxypyruvate + NADH + H+ (R01513, EC 1.1.1.95). Catalysed by D-3-phosphoglycerate dehydrogenase / 2-oxoglutarate reductase: yoaD (HC660_19190), serA (HC660_21870).
Step 2: 3-Phosphonooxypyruvate <=> O-Phospho-L-serine. O-Phospho-L-serine + 2-Oxoglutarate <=> 3-Phosphonooxypyruvate + L-Glutamate (R04173, EC 2.6.1.52). Catalysed by phosphoserine aminotransferase: serC (HC660_10590).
Step 3: O-Phospho-L-serine => L-Serine. O-Phospho-L-serine + H2O <=> L-Serine + Orthophosphate (R00582, EC 3.1.3.3). Catalysed by phosphoserine phosphatase: phoE (HC660_13860); phosphoserine phosphatase: ysaA (HC660_27720).

Citrate cycle, first carbon oxidation, oxaloacetate => 2-oxoglutarate (module M00010, complete in this genome):
Step 1: Oxaloacetate + Acetyl-CoA => Citrate. Citrate + CoA <=> Acetyl-CoA + H2O + Oxaloacetate (R00351, EC 2.3.3.1, 2.3.3.5). Catalysed by citrate synthase: citA (HC660_10020), mmgD (HC660_22940), citZ (HC660_27920).
Step 2: Citrate => Isocitrate. Citrate <=> cis-Aconitate + H2O (R01325, EC 4.2.1.3). Catalysed by aconitate hydratase: citB (HC660_18530). Then: Isocitrate <=> cis-Aconitate + H2O (R01900, EC 4.2.1.3). Catalysed by aconitate hydratase: citB. Alternatively: Citrate <=> Isocitrate (R01324, EC 4.2.1.3). Catalysed by aconitate hydratase: citB.
Step 3: Isocitrate => 2-Oxoglutarate. Isocitrate + NADP+ <=> Oxalosuccinate + NADPH + H+ (R01899, EC 1.1.1.42). Catalysed by isocitrate dehydrogenase: icd (HC660_27910). Then: Oxalosuccinate <=> 2-Oxoglutarate + CO2 (R00268, EC 1.1.1.42). Catalysed by isocitrate dehydrogenase: icd. Alternatively: Isocitrate + NADP+ <=> 2-Oxoglutarate + CO2 + NADPH + H+ (R00267, EC 1.1.1.42). Catalysed by isocitrate dehydrogenase: icd.

Proline biosynthesis, glutamate => proline (module M00015, complete in this genome):
Step 1: L-Glutamate => L-Glutamyl 5-phosphate. ATP + L-Glutamate <=> ADP + L-Glutamyl 5-phosphate (R00239, EC 2.7.2.11). Catalysed by glutamate 5-kinase: proB (HC660_13790), proJ (HC660_19050).
Step 2: L-Glutamyl 5-phosphate => L-Glutamate 5-semialdehyde. L-Glutamate 5-semialdehyde + Orthophosphate + NADP+ <=> L-Glutamyl 5-phosphate + NADPH + H+ (R03313, EC 1.2.1.41). Catalysed by glutamate-5-semialdehyde dehydrogenase: proA (HC660_13800).
Step 3: L-Glutamate 5-semialdehyde => (S)-1-Pyrroline-5-carboxylate. L-Glutamate 5-semialdehyde <=> (S)-1-Pyrroline-5-carboxylate + H2O (R03314). Non-enzymatic.
Step 4: (S)-1-Pyrroline-5-carboxylate => L-Proline. L-Proline + NADP+ <=> (S)-1-Pyrroline-5-carboxylate + NADPH + H+ (R01251, EC 1.5.1.2). Catalysed by pyrroline-5-carboxylate reductase: proCC (HC660_13580), proH (HC660_19060), proI (HC660_22580).

Arginine biosynthesis, ornithine => arginine (module M00844, complete in this genome):
Step 1: Carbamoyl phosphate + L-Ornithine => L-Citrulline. Carbamoyl phosphate + L-Ornithine <=> Orthophosphate + L-Citrulline (R01398, EC 2.1.3.3). Catalysed by ornithine carbamoyltransferase: argF (HC660_11820).
Step 2: L-Citrulline + L-Aspartate => N-(L-Arginino)succinate. ATP + L-Citrulline + L-Aspartate <=> AMP + Diphosphate + N-(L-Arginino)succinate (R01954, EC 6.3.4.5). Catalysed by argininosuccinate synthase: argG (HC660_28110).
Step 3: N-(L-Arginino)succinate => L-Arginine + Fumarate. N-(L-Arginino)succinate <=> Fumarate + L-Arginine (R01086, EC 4.3.2.1). Catalysed by argininosuccinate lyase: argH (HC660_28100).

Cysteine biosynthesis, serine => cysteine (module M00021, complete in this genome):
Step 1: L-Serine => O-Acetyl-L-serine. L-Serine + Acetyl-CoA <=> O-Acetyl-L-serine + CoA (R00586, EC 2.3.1.30). Catalysed by serine O-acetyltransferase: cysE (HC660_01200).
Step 2: O-Acetyl-L-serine + Hydrogen sulfide => L-Cysteine. O-Acetyl-L-serine + Hydrogen sulfide <=> L-Cysteine + Acetate (R00897, EC 2.5.1.47). Catalysed by cysteine synthase: cysK (HC660_00860), ytkP (HC660_28630).

Lysine biosynthesis, succinyl-DAP pathway, aspartate => lysine (module M00016, partly present):
Step 1: L-Aspartate => 4-Phospho-L-aspartate. Reaction R00480 (thrD, dapG, lysC), as in step 1 of module M00525.
Step 2: 4-Phospho-L-aspartate => L-Aspartate 4-semialdehyde. Reaction R02291 (asd), as in step 2 of module M00525.
Step 3: L-Aspartate 4-semialdehyde => (2S,4S)-4-Hydroxy-2,3,4,5-tetrahydrodipicolinate. Reaction R10147 (dapA), as in step 3 of module M00525.
Step 4: (2S,4S)-4-Hydroxy-2,3,4,5-tetrahydrodipicolinate => 2,3,4,5-Tetrahydrodipicolinate. Reaction R04198 (dapB), as in step 4 of module M00525. Alternatively: Reaction R04199 (dapB), as in step 4 of module M00525.
Step 5: 2,3,4,5-Tetrahydrodipicolinate => N-Succinyl-2-L-amino-6-oxoheptanedioate. Reaction R04365. No gene is listed for this step.
Step 6: N-Succinyl-2-L-amino-6-oxoheptanedioate => N-Succinyl-LL-2,6-diaminoheptanedioate. N-Succinyl-LL-2,6-diaminoheptanedioate + 2-Oxoglutarate <=> N-Succinyl-2-L-amino-6-oxoheptanedioate + L-Glutamate (R04475, EC 2.6.1.17). Catalysed by acetylornithine/N-succinyldiaminopimelate aminotransferase: argD.
Step 7: N-Succinyl-LL-2,6-diaminoheptanedioate => LL-2,6-Diaminoheptanedioate. N-Succinyl-LL-2,6-diaminoheptanedioate + H2O <=> Succinate + LL-2,6-Diaminoheptanedioate (R02734, EC 3.5.1.18). Catalysed by succinyl-diaminopimelate desuccinylase: ytjP (HC660_28640).
Step 8: LL-2,6-Diaminoheptanedioate => meso-2,6-Diaminoheptanedioate. Reaction R02735 (dapF), as in step 8 of module M00525.
Step 9: meso-2,6-Diaminoheptanedioate => L-Lysine. Reaction R00451 (lysA), as in step 9 of module M00525.

Tryptophan biosynthesis, chorismate => tryptophan (module M00023, partly present):
Step 1: Chorismate => Anthranilate. Chorismate + Ammonia <=> Anthranilate + Pyruvate + H2O (R00985, EC 4.1.3.27). Catalysed by anthranilate synthase component I: trpE (HC660_21480). Alternatively: Chorismate + L-Glutamine <=> Anthranilate + Pyruvate + L-Glutamate (R00986, EC 4.1.3.27). Catalysed by anthranilate synthase component I: trpE.
Step 2: Anthranilate => N-(5-Phospho-D-ribosyl)anthranilate. N-(5-Phospho-D-ribosyl)anthranilate + Diphosphate <=> Anthranilate + 5-Phospho-alpha-D-ribose 1-diphosphate (R01073, EC 2.4.2.18). Catalysed by anthranilate phosphoribosyltransferase: trpD (HC660_21470).
Step 3: N-(5-Phospho-D-ribosyl)anthranilate <=> 1-(2-Carboxyphenylamino)-1-deoxy-D-ribulose 5-phosphate (R03509, EC 5.3.1.24). Catalysed by phosphoribosylanthranilate isomerase: trpF (HC660_21450).
Step 4: 1-(2-Carboxyphenylamino)-1-deoxy-D-ribulose 5-phosphate => Indoleglycerol phosphate. 1-(2-Carboxyphenylamino)-1-deoxy-D-ribulose 5-phosphate <=> Indoleglycerol phosphate + CO2 + H2O (R03508, EC 4.1.1.48). Catalysed by indole-3-glycerol phosphate synthase: trpC (HC660_21460).
Step 5: Indoleglycerol phosphate => L-Tryptophan. L-Serine + Indoleglycerol phosphate <=> L-Tryptophan + D-Glyceraldehyde 3-phosphate + H2O (R02722, EC 4.2.1.20). Catalysed by tryptophan synthase alpha chain: trpA (HC660_21430); tryptophan synthase beta chain: trpB (HC660_21440).

Phenylalanine biosynthesis, chorismate => phenylpyruvate => phenylalanine (module M00024, partly present):
Step 1: Chorismate <=> Prephenate (R01715, EC 5.4.99.5). Catalysed by chorismate mutase: aroH (HC660_21490); chorismate mutase: thrR (HC660_25920); 3-deoxy-7-phosphoheptulonate synthase / chorismate mutase: aroX.
Step 2: Prephenate => Phenylpyruvate. Prephenate <=> Phenylpyruvate + H2O + CO2 (R01373, EC 4.2.1.51). Catalysed by prephenate dehydratase: pheA (HC660_25910).
Step 3: Phenylpyruvate => L-Phenylalanine. L-Phenylalanine + 2-Oxoglutarate <=> Phenylpyruvate + L-Glutamate (R00694, EC 2.6.1.1, 2.6.1.9). Catalysed by aspartate aminotransferase: aspB (HC660_21170); histidinol-phosphate aminotransferase: hisC; aspartate aminotransferase: yhdR (HC660_10170).

Tyrosine biosynthesis, chorismate => HPP => tyrosine (module M00025, partly present):
Step 1: Chorismate => Prephenate. Reaction R01715 (aroH, thrR, aroX), as in step 1 of module M00024.
Step 2: Prephenate => 3-(4-Hydroxyphenyl)pyruvate. Prephenate + NAD+ <=> 3-(4-Hydroxyphenyl)pyruvate + CO2 + NADH + H+ (R01728, EC 1.3.1.12). Catalysed by prephenate dehydrogenase: tyrA (HC660_21410).
Step 3: 3-(4-Hydroxyphenyl)pyruvate => L-Tyrosine. L-Tyrosine + 2-Oxoglutarate <=> 3-(4-Hydroxyphenyl)pyruvate + L-Glutamate (R00734, EC 2.6.1.1, 2.6.1.9). Catalysed by aspartate aminotransferase: aspB; histidinol-phosphate aminotransferase: hisC; aspartate aminotransferase: yhdR.

Isoleucine biosynthesis, pyruvate => 2-oxobutanoate (module M00535, partly present):
Step 1: Pyruvate => (R)-2-Methylmalate. Reaction R07399. No gene is listed for this step.
Step 2: (R)-2-Methylmalate => 2-Methylmaleate. (R)-2-Methylmalate <=> 2-Methylmaleate + H2O (R03896, EC 4.2.1.35). Catalysed by 3-isopropylmalate/(R)-2-methylmalate dehydratase large subunit: leuC (HC660_26280); 3-isopropylmalate/(R)-2-methylmalate dehydratase small subunit: leuD (HC660_26270).
Step 3: 2-Methylmaleate => D-erythro-3-Methylmalate. 2-Methylmaleate + H2O <=> D-erythro-3-Methylmalate (R03898, EC 4.2.1.35). Catalysed by 3-isopropylmalate/(R)-2-methylmalate dehydratase large subunit: leuC; 3-isopropylmalate/(R)-2-methylmalate dehydratase small subunit: leuD.
Step 4: D-erythro-3-Methylmalate => 2-Oxobutanoate. 2-Oxobutanoate + CO2 + NADH + H+ <=> D-erythro-3-Methylmalate + NAD+ (R00994, EC 1.1.1.85). Catalysed by 3-isopropylmalate dehydrogenase: leuB (HC660_26290).

Further reactions:
- N-Acetyl-L-citrulline => L-Citrulline. N-Acetyl-L-citrulline + H2O <=> Acetate + L-Citrulline (R09107, EC 3.5.1.16). Catalysed by acetylornithine deacetylase: yodQ.
- L-Threonine => 2-Oxobutanoate. L-Threonine <=> 2-Oxobutanoate + Ammonia (R00996, EC 4.3.1.19). Catalysed by threonine dehydratase: ilvA (HC660_20560).
- L-Arginine => L-Ornithine + Urea. L-Arginine + H2O <=> L-Ornithine + Urea (R00551, EC 3.5.3.1). Catalysed by arginase: argI (HC660_39450).
- O-Phospho-L-homoserine => L-Threonine. O-Phospho-L-homoserine + H2O <=> L-Threonine + Orthophosphate (R01466, EC 4.2.3.1). Catalysed by threonine synthase: thrC (HC660_31070).
- L-Arogenate => L-Phenylalanine. L-Arogenate <=> L-Phenylalanine + H2O + CO2 (R00691, EC 4.2.1.51). Catalysed by prephenate dehydratase: pheA.
- D-Ribose 5-phosphate => 5-Phospho-alpha-D-ribose 1-diphosphate. ATP + D-Ribose 5-phosphate <=> AMP + 5-Phospho-alpha-D-ribose 1-diphosphate (R01049, EC 2.7.6.1). Catalysed by ribose-phosphate pyrophosphokinase: prs (HC660_00620).
- Pyruvate => Oxaloacetate. ATP + Pyruvate + HCO3- <=> ADP + Orthophosphate + Oxaloacetate (R00344, EC 6.4.1.1). Catalysed by pyruvate carboxylase: pycA (HC660_15510).
- 3-Methyl-2-oxobutanoic acid => alpha-Isopropylmalate. alpha-Isopropylmalate + CoA <=> Acetyl-CoA + 3-Methyl-2-oxobutanoic acid + H2O (R01213, EC 2.3.3.13). Catalysed by 2-isopropylmalate synthase: leuA (HC660_26300).
- alpha-Isopropylmalate => (2R,3S)-3-Isopropylmalate. (2R,3S)-3-Isopropylmalate <=> alpha-Isopropylmalate (R10170, EC 4.2.1.33). Catalysed by 3-isopropylmalate/(R)-2-methylmalate dehydratase large subunit: leuC; 3-isopropylmalate/(R)-2-methylmalate dehydratase small subunit: leuD.
- (2R,3S)-3-Isopropylmalate => 4-Methyl-2-oxopentanoate. (2R,3S)-3-Isopropylmalate + NAD+ <=> 4-Methyl-2-oxopentanoate + CO2 + NADH + H+ (R10052, EC 1.1.1.85). Catalysed by 3-isopropylmalate dehydrogenase: leuB.
- L-Aspartate <=> Oxaloacetate. L-Aspartate + 2-Oxoglutarate <=> Oxaloacetate + L-Glutamate (R00355, EC 2.6.1.1). Catalysed by aspartate aminotransferase: aspB; aspartate aminotransferase: yhdR.
- L-Aspartate => L-Asparagine. ATP + L-Aspartate + L-Glutamine + H2O <=> AMP + Diphosphate + L-Asparagine + L-Glutamate (R00578, EC 6.3.5.4). Catalysed by asparagine synthase (glutamine-hydrolysing): asnO (HC660_11350), asnH (HC660_29180).
- L-Glutamate => L-Glutamine. ATP + L-Glutamate + Ammonia <=> ADP + Orthophosphate + L-Glutamine (R00253, EC 6.3.1.2). Catalysed by glutamine synthetase: glnA (HC660_18060).
- L-Glutamine => L-Glutamate. 2 L-Glutamate + NADP+ <=> L-Glutamine + 2-Oxoglutarate + NADPH + H+ (R00114, EC 1.4.1.13). Catalysed by glutamate synthase (NADPH) large chain: gltA (HC660_19030); glutamate synthase (NADPH) small chain: gltB (HC660_19020).
- Glycine <=> L-Serine. 5,10-Methylenetetrahydrofolate + Glycine + H2O <=> Tetrahydrofolate + L-Serine (R00945, EC 2.1.2.1). Catalysed by glycine hydroxymethyltransferase: glyA (HC660_35970).
- L-Serine => Pyruvate. L-Serine <=> Pyruvate + Ammonia (R00220, EC 4.3.1.17, 4.3.1.19). Catalysed by L-serine dehydratase: sdaAB (HC660_16490), sdaAA (HC660_16500); threonine dehydratase: ilvA.
- (S)-1-Pyrroline-5-carboxylate => L-Proline. L-Proline + NAD+ <=> (S)-1-Pyrroline-5-carboxylate + NADH + H+ (R01248, EC 1.5.1.2). Catalysed by pyrroline-5-carboxylate reductase: proCC, proH, proI.
- O-Phospho-L-serine => L-Cysteine. O-Phospho-L-serine + Hydrogen sulfide <=> L-Cysteine + Orthophosphate (R07274, EC 2.5.1.47). Catalysed by cysteine synthase: cysK, ytkP.
- L-Histidinol => L-Histidine. L-Histidinol + 2 NAD+ + H2O <=> L-Histidine + 2 NADH + 2 H+ (R01158, EC 1.1.1.23). Catalysed by histidinol dehydrogenase: hisD.
- L-Leucine <=> 4-Methyl-2-oxopentanoate. L-Leucine + 2-Oxoglutarate <=> 4-Methyl-2-oxopentanoate + L-Glutamate (R01090, EC 2.6.1.42). Catalysed by branched-chain amino acid aminotransferase: ilvE, ilvK.

Modules complete in this genome:
- Valine/isoleucine biosynthesis, pyruvate => valine / 2-oxobutanoate => isoleucine (M00019)
- Serine biosynthesis, glycerate-3P => serine (M00020)
- Cysteine biosynthesis, serine => cysteine (M00021)
- Shikimate pathway, phosphoenolpyruvate + erythrose-4P => chorismate (M00022)
- Histidine biosynthesis, PRPP => histidine (M00026)
- Ornithine biosynthesis, glutamate => ornithine (M00028)
- Formaldehyde assimilation, ribulose monophosphate pathway (M00345)
- Citrate cycle, first carbon oxidation, oxaloacetate => 2-oxoglutarate (M00010)
- Glycolysis, core module involving three-carbon compounds (M00002)
- PRPP biosynthesis, ribose-5P => PRPP (M00005)
- Lysine biosynthesis, acetyl-DAP pathway, aspartate => lysine (M00525)
- Pentose phosphate pathway, non-oxidative phase, fructose-6P => ribose-5P (M00007)
- Proline biosynthesis, glutamate => proline (M00015)
- Methionine biosynthesis, aspartate => homoserine => methionine (M00017)
- Threonine biosynthesis, aspartate => homoserine => threonine (M00018)
- Isoleucine biosynthesis, threonine => 2-oxobutanoate => isoleucine (M00570)
- Leucine biosynthesis, 2-oxoisovalerate => 2-oxoisocaproate (M00432)
- Cysteine biosynthesis, methionine => cysteine (M00609)
- Arginine biosynthesis, ornithine => arginine (M00844)
